Starch and sucrose metabolism in [Clostridium] sp. CAG:510 (metagenomic species pangenome msp_0273)
Subsystem of Gut microbiome atlas model msp_0273, a genome-scale metabolic model of [Clostridium] sp. CAG:510 (metagenomic species pangenome msp_0273). It holds 21 reactions.
The model file names no subsystems; reactions are grouped by the subsystem or pathway that their identifiers have in BiGG, VMH, KEGG or MetaCyc, so a group may be only a fragment of its pathway.

reaction | equation | compartment | EC | gene rule | PMID
rxn00020: beta-D-Glucoside glucohydrolase | H2O + CELB -> 2 beta-D-Glucose | cytosol | 3.2.1.21 | - | -
rxn00222: 1,4-beta-D-Glucan glucohydrolase | H2O + CELB -> 2 D-Glucose | cytosol | 3.2.1.74, 3.2.1.21 | - | -
rxn00698: Cellobiose:orthophosphate alpha-D-glucosyltransferase | Phosphate + H+ + CELB <-> D-Glucose + Glucose-1-phosphate | cytosol | 2.4.1.20 | - | -
rxn08126: Amylomaltase (maltotriose) | Maltose + Amylotriose <-> D-Glucose + Maltotetraose | cytosol | 2.4.1.25 | - | -
rxn08127: Amylomaltase (maltotetraose) | Maltose + Maltotetraose <-> D-Glucose + Maltopentaose | cytosol | 2.4.1.25 | - | -
rxn08128: Amylomaltase (maltopentaose) | Maltose + Maltopentaose <-> D-Glucose + Maltohexaose | cytosol | 2.4.1.25 | - | -
rxn00695: ATP:alpha-D-glucose-1-phosphate adenyltransferase | ATP + Glucose-1-phosphate <-> PPi + ADPglucose | cytosol | 2.7.7.27 | - | -
rxn06096: 1,4-alpha-D-Glucan:orthophosphate alpha-D-glucosyltransferase | Phosphate + H+ + Starch <-> Glucose-1-phosphate + Amylose | cytosol | 2.4.1.1 | - | -
rxn01007: UDP-D-glucuronate carboxy-lyase | H+ + UDPglucuronate <-> CO2 + UDP-xylose | cytosol | 4.1.1.35 | - | -
rxn01008: UDPglucuronate 4-epimerase | UDPglucuronate <-> UDPgalacturonate | cytosol | 5.1.3.6 | - | -
rxn01967: beta-D-Glucose 1-phosphate 1,6-phosphomutase | beta-D-Glucose 1-phosphate <-> beta-D-Glucose 6-phosphate | cytosol | 5.4.2.6 | - | -
rxn05899: Protein-N(pai)-phosphohistidine:sugar N(pai)-phosphotransferase | H+ + Sucrose + Protein N-pros-phosphohistidine -> 6-Phosphosucrose + Protein histidine | cytosol | 2.7.1.69 | - | -
rxn02760: Sucrose 6-phosphate fructohydrolase | H2O + 6-Phosphosucrose -> D-glucose-6-phosphate + D-Fructose | cytosol | 3.2.1.26 | - | -
rxn06316: Cyclomaltodextrin dextrin-hydrolase (decyclizing) | H2O + Cyclomaltodextrin -> Maltodextrin | cytosol | 3.2.1.54 | - | -
rxn06403: D-Glucoside glucohydrolase | H2O + D-Glucoside -> D-Glucose + ROH | cytosol | 3.2.1.21 | - | -
rxn06097: 1,4-alpha-D-Glucan maltohydrolase | Starch -> 4 D-Glucose + Maltose | cytosol | 3.2.1.2 | - | -
rxn00022: alpha-D-Glucoside glucohydrolase | H2O + Maltose -> 2 D-Glucose | cytosol | 3.2.1.20 | - | -
rxn01134: Maltose alpha-D-glucosylmutase | Maltose <-> TRHL | cytosol | 5.4.99.16 | - | -
rxn11965 | H+ + TRHL + Protein N-pros-phosphohistidine -> Trehalose 6-phosphate + Protein histidine | cytosol | 2.7.1.69 | - | -
rxn00606: alpha,alpha-Trehalose-6-phosphate phosphoglucohydrolase | H2O + Trehalose 6-phosphate -> D-Glucose + D-glucose-6-phosphate | cytosol | 3.2.1.122, 3.2.1.93 | - | -
rxn06592: Protein-N(pai)-phosphohistidine:sugar N(pai)-phosphotransferase | H+ + Maltose + Protein N-pros-phosphohistidine -> maltose-6-phosphate + Protein histidine | cytosol | 2.7.1.69 | - | -